One subsystem of AGORA2 Acinetobacter lwoffii WJ10621, a genome-scale metabolic model of Acinetobacter lwoffii WJ10621, version 2.01: 16 reactions and 12 genes.

1. ATP phosphoribosyltransferase, EC 2.4.2.17
   ATP + 5-Phospho-alpha-D-ribose 1-diphosphate => Diphosphate + 1-(5-Phosphoribosyl)-ATP  (cytosol)
   Genes: 1046625.3.1031_2.peg or 1046625.3.1573_1.peg
   MetaNetX MNXR68424

2. phosphoribosyl-ATP pyrophosphatase, EC 3.6.1.31
   Water + 1-(5-Phosphoribosyl)-ATP => proton + Diphosphate + 1-(5-Phosphoribosyl)-AMP  (cytosol)
   Genes: 1046625.3.1326_5_4.peg
   MetaNetX MNXR4426

3. phosphoribosyl-AMP cyclohydrolase, EC 3.5.4.19
   Water + 1-(5-Phosphoribosyl)-AMP => 1-(5-Phosphoribosyl)-5-[(5-phosphoribosylamino)methylideneamino]imidazole-4-carboxamide  (cytosol)
   Genes: 1046625.3.1326_5_4.peg
   MetaNetX MNXR4424

4. 1-(5-phosphoribosyl)-5-[(5-phosphoribosylamino)methylideneamino)imidazole-4-carboxamide isomerase, EC 5.3.1.16
   1-(5-Phosphoribosyl)-5-[(5-phosphoribosylamino)methylideneamino]imidazole-4-carboxamide <=> 5-[(5-phospho-1-deoxyribulos-1-ylamino)methylideneamino]-1-(5-phosphoribosyl)imidazole-4-carboxamide  (cytosol)
   Genes: 1046625.3.2456_6.peg
   MetaNetX MNXR4439

5. Imidazole-glycerol-3-phosphate synthase, EC 2.4.2.-
   L-glutamine + 5-[(5-phospho-1-deoxyribulos-1-ylamino)methylideneamino]-1-(5-phosphoribosyl)imidazole-4-carboxamide => 5-Amino-1-(5-Phospho-D-ribosyl)imidazole-4-carboxamide + D-erythro-1-(Imidazol-4-yl)glycerol 3-phosphate + L-glutamate + proton  (cytosol)
   Genes: 1046625.3.2453_7.peg
   MetaNetX MNXR31741

6. imidazoleglycerol-phosphate dehydratase, EC 4.2.1.19
   D-erythro-1-(Imidazol-4-yl)glycerol 3-phosphate => Water + 3-(Imidazol-4-yl)-2-oxopropyl phosphate  (cytosol)
   Genes: 1046625.3.2452_8.peg
   MetaNetX MNXR3090

7. Histidinol-phosphate aminotransferase (EC 2.6.1.9)
   2-Oxoglutarate + L-Histidinol phosphate <=> L-glutamate + 3-(Imidazol-4-yl)-2-oxopropyl phosphate  (cytosol)
   Genes: 1046625.3.1576_9.peg
   MetaNetX MNXR31722

8. histidinol-phosphatase, EC 3.1.3.15
   Water + L-Histidinol phosphate => L-Histidinol + hydrogenphosphate  (cytosol)
   MetaNetX MNXR2969

9. histidinol dehydrogenase, EC 1.1.1.23
   Water + L-Histidinol + 2 Nicotinamide adenine dinucleotide => 3 proton + L-histidine + 2 Nicotinamide adenine dinucleotide - reduced  (cytosol)
   Genes: 1046625.3.1575_15.peg
   MetaNetX MNXR2968

10. Histidase, EC 4.3.1.3
   L-histidine => Ammonium + Urocanate  (cytosol)
   MetaNetX MNXR83116

11. Urocanase, EC 4.2.1.49
   Water + Urocanate => 4-Imidazolone-5-propanoate  (cytosol)
   KEGG R02914; MetaNetX MNXR105150

12. Imidazolonepropionase, EC 3.5.2.7
   4-Imidazolone-5-propanoate + Water => N-Formimidoyl-L-glutamate + proton  (cytosol)
   Rhea 23663; KEGG R02288; MetaNetX MNXR100896

13. formimidoylglutamase, EC 3.5.3.8
   N-Formimidoyl-L-glutamate + Water + proton => Formamide + L-glutamate  (cytosol)
   Genes: g.23426.CDS.1267
   MetaNetX MNXR33152

14. L-histidinol:NAD+ oxidoreductase
   L-Histidinol + Nicotinamide adenine dinucleotide <=> proton + L-Histidinal + Nicotinamide adenine dinucleotide - reduced  (cytosol)
   Genes: g.23426.CDS.1124 or g.23426.CDS.1124
   MetaNetX MNXR58251

15. L-histidinal:NAD+ oxidoreductase
   Water + L-Histidinal + Nicotinamide adenine dinucleotide => 2 proton + L-histidine + Nicotinamide adenine dinucleotide - reduced  (cytosol)
   Genes: g.23426.CDS.1124 or g.23426.CDS.1124
   MetaNetX MNXR59227

16. Imidazole Acetaldeyde Dehydrogenase, EC 1.2.1.3
   Water + imidazole-4-acetaldehyde + Nicotinamide adenine dinucleotide => 2 proton + imidazol-4-ylacetate + Nicotinamide adenine dinucleotide - reduced  (cytosol)
   Genes: g.23426.CDS.1804 or g.23426.CDS.566
   Rhea 31062; KEGG R04065; MetaNetX MNXR95745

Subsystem: Histidine metabolism